blankName (saracardoso/Metabolic_Models): Arachidonic acid metabolism
Organism: Homo sapiens
118 reactions and 107 genes.

1. MAR00931, EC 1.14.14.1
   arachidonate + H+ + NADPH + O2 => 7-HETE + H2O + NADP+  (cytosol)
   Genes: CYP3A43 or CYP2D6 or CYP3A5 or CYP2C18 or CYP2E1 or CYP2J2 or CYP19A1 or CYP1B1 or CYP2C9 or CYP2C8 or CYP1A1 or CYP1A2 or CYP4B1 or CYP2U1 or CYP3A4 or CYP3A7 or CYP2C19 or CYP2S1 or CYP4F11 or CYP4Z1 or CYP4F12 or CYP4X1 or CYP4F8 or CYP2B6 or CYP2F1 or CYP2A13 or CYP2A7 or CYP2A6 or CYP3A7-CYP3A51P

2. MAR00932, EC 1.14.14.1
   arachidonate + H+ + NADPH + O2 => 8-HETE + H2O + NADP+  (cytosol)
   Genes: CYP3A43 or CYP2D6 or CYP3A5 or CYP2C18 or CYP2E1 or CYP2J2 or CYP19A1 or CYP1B1 or CYP2C9 or CYP2C8 or CYP1A1 or CYP1A2 or CYP4B1 or CYP2U1 or CYP3A4 or CYP3A7 or CYP2C19 or CYP2S1 or CYP4F11 or CYP4Z1 or CYP4F12 or CYP4X1 or CYP4F8 or CYP2B6 or CYP2F1 or CYP2A13 or CYP2A7 or CYP2A6 or CYP3A7-CYP3A51P

3. MAR00933, EC 1.14.14.1
   arachidonate + H+ + NADPH + O2 => 9-HETE + H2O + NADP+  (cytosol)
   Genes: CYP3A43 or CYP2D6 or CYP3A5 or CYP2C18 or CYP2E1 or CYP2J2 or CYP19A1 or CYP1B1 or CYP2C9 or CYP2C8 or CYP1A1 or CYP1A2 or CYP4B1 or CYP2U1 or CYP3A4 or CYP3A7 or CYP2C19 or CYP2S1 or CYP4F11 or CYP4Z1 or CYP4F12 or CYP4X1 or CYP4F8 or CYP2B6 or CYP2F1 or CYP2A13 or CYP2A7 or CYP2A6 or CYP3A7-CYP3A51P

4. MAR00934, EC 1.14.14.1
   arachidonate + H+ + NADPH + O2 => 10-HETE + H2O + NADP+  (cytosol)
   Genes: CYP3A43 or CYP2D6 or CYP3A5 or CYP2C18 or CYP2E1 or CYP2J2 or CYP19A1 or CYP1B1 or CYP2C9 or CYP2C8 or CYP1A1 or CYP1A2 or CYP4B1 or CYP2U1 or CYP3A4 or CYP3A7 or CYP2C19 or CYP2S1 or CYP4F11 or CYP4Z1 or CYP4F12 or CYP4X1 or CYP4F8 or CYP2B6 or CYP2F1 or CYP2A13 or CYP2A7 or CYP2A6 or CYP3A7-CYP3A51P Closed in the default model.

5. MAR00935, EC 1.14.14.1
   arachidonate + H+ + NADPH + O2 => 11-HETE + H2O + NADP+  (cytosol)
   Genes: CYP3A43 or CYP2D6 or CYP3A5 or CYP2C18 or CYP2E1 or CYP2J2 or CYP19A1 or CYP1B1 or CYP2C9 or CYP2C8 or CYP1A1 or CYP1A2 or CYP4B1 or CYP2U1 or CYP3A4 or CYP3A7 or CYP2C19 or CYP2S1 or CYP4F11 or CYP4Z1 or CYP4F12 or CYP4X1 or CYP4F8 or CYP2B6 or CYP2F1 or CYP2A13 or CYP2A7 or CYP2A6 or CYP3A7-CYP3A51P

6. MAR00936, EC 1.14.14.1
   arachidonate + H+ + NADPH + O2 => 13-HETE + H2O + NADP+  (cytosol)
   Genes: CYP3A43 or CYP2D6 or CYP3A5 or CYP2C18 or CYP2E1 or CYP2J2 or CYP19A1 or CYP1B1 or CYP2C9 or CYP2C8 or CYP1A1 or CYP1A2 or CYP4B1 or CYP2U1 or CYP3A4 or CYP3A7 or CYP2C19 or CYP2S1 or CYP4F11 or CYP4Z1 or CYP4F12 or CYP4X1 or CYP4F8 or CYP2B6 or CYP2F1 or CYP2A13 or CYP2A7 or CYP2A6 or CYP3A7-CYP3A51P

7. MAR00937, EC 1.14.14.1
   arachidonate + H+ + NADPH + O2 => 16(R)-HETE + H2O + NADP+  (cytosol)
   Genes: CYP3A43 or CYP2D6 or CYP3A5 or CYP2C18 or CYP2E1 or CYP2J2 or CYP19A1 or CYP1B1 or CYP2C9 or CYP2C8 or CYP1A1 or CYP1A2 or CYP4B1 or CYP2U1 or CYP3A4 or CYP3A7 or CYP2C19 or CYP2S1 or CYP4F11 or CYP4Z1 or CYP4F12 or CYP4X1 or CYP4F8 or CYP2B6 or CYP2F1 or CYP2A13 or CYP2A7 or CYP2A6

8. MAR00938, EC 1.14.14.1
   arachidonate + H+ + NADPH + O2 => 17-HETE + H2O + NADP+  (cytosol)
   Genes: CYP3A43 or CYP2D6 or CYP3A5 or CYP2C18 or CYP2E1 or CYP2J2 or CYP19A1 or CYP1B1 or CYP2C9 or CYP2C8 or CYP1A1 or CYP1A2 or CYP4B1 or CYP2U1 or CYP3A4 or CYP3A7 or CYP2C19 or CYP2S1 or CYP4F11 or CYP4Z1 or CYP4F12 or CYP4X1 or CYP4F8 or CYP2B6 or CYP2F1 or CYP2A13 or CYP2A7 or CYP2A6 or CYP3A7-CYP3A51P

9. MAR00939, EC 1.14.14.1
   arachidonate + H+ + NADPH + O2 => 18-HETE + H2O + NADP+  (cytosol)
   Genes: CYP3A43 or CYP2D6 or CYP3A5 or CYP2C18 or CYP2E1 or CYP2J2 or CYP19A1 or CYP1B1 or CYP2C9 or CYP2C8 or CYP1A1 or CYP1A2 or CYP4B1 or CYP2U1 or CYP3A4 or CYP3A7 or CYP2C19 or CYP2S1 or CYP4F11 or CYP4Z1 or CYP4F12 or CYP4X1 or CYP4F8 or CYP2B6 or CYP2F1 or CYP2A13 or CYP2A7 or CYP2A6 or CYP3A7-CYP3A51P

10. MAR00940, EC 1.14.14.1
   arachidonate + H+ + NADPH + O2 => 19(S)-HETE + H2O + NADP+  (cytosol)
   Genes: CYP3A43 or CYP2D6 or CYP3A5 or CYP2C18 or CYP2E1 or CYP2J2 or CYP19A1 or CYP1B1 or CYP2C9 or CYP2C8 or CYP1A1 or CYP1A2 or CYP4B1 or CYP2U1 or CYP3A4 or CYP3A7 or CYP2C19 or CYP2S1 or CYP4F11 or CYP4Z1 or CYP4F12 or CYP4X1 or CYP4F8 or CYP2B6 or CYP2F1 or CYP2A13 or CYP2A7 or CYP2A6

11. MAR00941, EC 1.14.15.3
   arachidonate + H+ + NADPH + O2 => 20-hydroxy-arachidonate + H2O + NADP+  (cytosol)
   Genes: CYP4A22 or CYP4A11 Closed in the default model.

12. MAR00942, EC 1.14.14.1
   arachidonate + H+ + NADPH + O2 => 5,6-EET + H2O + NADP+  (cytosol)
   Genes: CYP3A43 or CYP2D6 or CYP3A5 or CYP2C18 or CYP2E1 or CYP2J2 or CYP19A1 or CYP1B1 or CYP2C9 or CYP2C8 or CYP1A1 or CYP1A2 or CYP4B1 or CYP2U1 or CYP3A4 or CYP3A7 or CYP2C19 or CYP2S1 or CYP4F11 or CYP4Z1 or CYP4F12 or CYP4X1 or CYP4F8 or CYP2B6 or CYP2F1 or CYP2A13 or CYP2A7 or CYP2A6 Closed in the default model.

13. MAR00945, EC 3.3.2.9, 3.3.2.10
   5,6-EET + H2O => 5,6-DHET  (cytosol)
   Genes: EPHX2 or EPHX1

14. MAR00943, EC 1.14.14.1
   arachidonate + FADH2 + O2 => 5,6-EET + FAD + H2O  (cytosol)
   Genes: CYP3A43 or CYP2D6 or CYP3A5 or CYP2C18 or CYP2E1 or CYP2J2 or CYP19A1 or CYP1B1 or CYP2C9 or CYP2C8 or CYP1A1 or CYP1A2 or CYP4B1 or CYP2U1 or CYP3A4 or CYP3A7 or CYP2C19 or CYP2S1 or CYP4F11 or CYP4Z1 or CYP4F12 or CYP4X1 or CYP4F8 or CYP2B6 or CYP2F1 or CYP2A13 or CYP2A7 or CYP2A6 or CYP3A7-CYP3A51P
   Evidence: PMID 8651708 Closed in the default model.

15. MAR00944, EC 1.14.14.1
   arachidonate + FADH2 + O2 => 5,6-EET + FAD + H2O  (endoplasmic reticulum)
   Genes: CYP3A43 or CYP2D6 or CYP3A5 or CYP2C18 or CYP2E1 or CYP2J2 or CYP19A1 or CYP1B1 or CYP2C9 or CYP2C8 or CYP1A1 or CYP1A2 or CYP4B1 or CYP2U1 or CYP3A4 or CYP3A7 or CYP2C19 or CYP2S1 or CYP4F11 or CYP4Z1 or CYP4F12 or CYP4X1 or CYP4F8 or CYP2B6 or CYP2F1 or CYP2A13 or CYP2A7 or CYP2A6 or CYP3A7-CYP3A51P
   Evidence: PMID 8651708

16. MAR00946, EC 1.14.14.1
   arachidonate + H+ + NADPH + O2 => 8,9-EET + H2O + NADP+  (cytosol)
   Genes: CYP3A43 or CYP2D6 or CYP3A5 or CYP2C18 or CYP2E1 or CYP2J2 or CYP19A1 or CYP1B1 or CYP2C9 or CYP2C8 or CYP1A1 or CYP1A2 or CYP4B1 or CYP2U1 or CYP3A4 or CYP3A7 or CYP2C19 or CYP2S1 or CYP4F11 or CYP4Z1 or CYP4F12 or CYP4X1 or CYP4F8 or CYP2B6 or CYP2F1 or CYP2A13 or CYP2A7 or CYP2A6 Closed in the default model.

17. MAR00949, EC 3.3.2.9, 3.3.2.10
   8,9-EET + H2O => 8,9-DHET  (cytosol)
   Genes: EPHX2 or EPHX1

18. MAR00947, EC 1.14.14.1
   arachidonate + FADH2 + O2 => 8,9-EET + FAD + H2O  (cytosol)
   Genes: CYP3A43 or CYP2D6 or CYP3A5 or CYP2C18 or CYP2E1 or CYP2J2 or CYP19A1 or CYP1B1 or CYP2C9 or CYP2C8 or CYP1A1 or CYP1A2 or CYP4B1 or CYP2U1 or CYP3A4 or CYP3A7 or CYP2C19 or CYP2S1 or CYP4F11 or CYP4Z1 or CYP4F12 or CYP4X1 or CYP4F8 or CYP2B6 or CYP2F1 or CYP2A13 or CYP2A7 or CYP2A6 or CYP3A7-CYP3A51P
   Evidence: PMID 8651708 Closed in the default model.

19. MAR00948, EC 1.14.14.1
   arachidonate + FADH2 + O2 => 8,9-EET + FAD + H2O  (endoplasmic reticulum)
   Genes: CYP3A43 or CYP2D6 or CYP3A5 or CYP2C18 or CYP2E1 or CYP2J2 or CYP19A1 or CYP1B1 or CYP2C9 or CYP2C8 or CYP1A1 or CYP1A2 or CYP4B1 or CYP2U1 or CYP3A4 or CYP3A7 or CYP2C19 or CYP2S1 or CYP4F11 or CYP4Z1 or CYP4F12 or CYP4X1 or CYP4F8 or CYP2B6 or CYP2F1 or CYP2A13 or CYP2A7 or CYP2A6 or CYP3A7-CYP3A51P
   Evidence: PMID 8651708

20. MAR00950, EC 1.14.14.1
   arachidonate + H+ + NADPH + O2 => 11,12-EET + H2O + NADP+  (cytosol)
   Genes: CYP3A43 or CYP2D6 or CYP3A5 or CYP2C18 or CYP2E1 or CYP2J2 or CYP19A1 or CYP1B1 or CYP2C9 or CYP2C8 or CYP1A1 or CYP1A2 or CYP4B1 or CYP2U1 or CYP3A4 or CYP3A7 or CYP2C19 or CYP2S1 or CYP4F11 or CYP4Z1 or CYP4F12 or CYP4X1 or CYP4F8 or CYP2B6 or CYP2F1 or CYP2A13 or CYP2A7 or CYP2A6 Closed in the default model.

21. MAR00953, EC 3.3.2.9, 3.3.2.10
   11,12-EET + H2O => 11,12-DHET  (cytosol)
   Genes: EPHX2 or EPHX1

22. MAR01065, EC 1.1.1.35, 1.3.3.6, 2.3.1.154, 2.3.1.16, 3.1.2.2, 4.2.1.17, 5.1.99.4, 6.2.1.-
   11,12-EET + ATP + CoA + 2 H2O + NAD+ + O2 => 9,10-epoxy-(6Z,12Z)-octadecadienoic acid + acetyl-CoA + AMP + H2O2 + NADH + PPi  (cytosol)
   Genes: ACAA1 or HSD17B10 or HADHA or ACOX3 or ACOT7 or ACOT8 or ACOT2 or ECHS1 or SLC27A1 or HSD17B4 or BAAT or HADHB or HADH or SLC27A2 or SLC27A3 or AASDH or ACOX1 or ACSF2 or SLC27A4 or ACAA2 or ACSF3 or ACOT4 or ACOT1 or AMACR

23. MAR01066, EC 1.1.1.35, 1.3.3.6, 2.3.1.154, 2.3.1.16, 3.1.2.2, 4.2.1.17, 5.1.99.4, 6.2.1.-
   9,10-epoxy-(6Z,12Z)-octadecadienoic acid + ATP + CoA + 2 H2O + NAD+ + O2 => 7,8-epoxy-(4Z,10Z)-hexadecadienoic acid + acetyl-CoA + AMP + 2 H+ + H2O2 + NADH + PPi  (cytosol)
   Genes: ACAA1 or HSD17B10 or HADHA or ACOX3 or ACOT7 or ACOT8 or ACOT2 or ECHS1 or SLC27A1 or HSD17B4 or BAAT or HADHB or HADH or SLC27A2 or SLC27A3 or AASDH or ACOX1 or ACSF2 or SLC27A4 or ACAA2 or ACSF3 or ACOT4 or ACOT1 or AMACR

24. MAR01067, EC 1.1.1.35, 1.3.3.6, 2.3.1.154, 2.3.1.16, 3.1.2.2, 4.2.1.17, 5.1.99.4, 6.2.1.-
   7,8-epoxy-(4Z,10Z)-hexadecadienoic acid + ATP + CoA + 2 H2O + NAD+ + O2 => 5,6-epoxy-(8Z)-tetradecenoic acid + acetyl-CoA + AMP + H2O2 + NADH + PPi  (cytosol)
   Genes: ACAA1 or HSD17B10 or HADHA or ACOX3 or ACOT7 or ACOT8 or ACOT2 or ECHS1 or SLC27A1 or HSD17B4 or BAAT or HADHB or HADH or SLC27A2 or SLC27A3 or AASDH or ACOX1 or ACSF2 or SLC27A4 or ACAA2 or ACSF3 or ACOT4 or ACOT1 or AMACR

25. MAR00951, EC 1.14.14.1
   arachidonate + FADH2 + O2 => 11,12-EET + FAD + H2O  (cytosol)
   Genes: CYP3A43 or CYP2D6 or CYP3A5 or CYP2C18 or CYP2E1 or CYP2J2 or CYP19A1 or CYP1B1 or CYP2C9 or CYP2C8 or CYP1A1 or CYP1A2 or CYP4B1 or CYP2U1 or CYP3A4 or CYP3A7 or CYP2C19 or CYP2S1 or CYP4F11 or CYP4Z1 or CYP4F12 or CYP4X1 or CYP4F8 or CYP2B6 or CYP2F1 or CYP2A13 or CYP2A7 or CYP2A6 or CYP3A7-CYP3A51P
   Evidence: PMID 8651708 Closed in the default model.

26. MAR00954, EC 1.14.14.1
   arachidonate + H+ + NADPH + O2 => 14,15-EET + H2O + NADP+  (cytosol)
   Genes: CYP3A43 or CYP2D6 or CYP3A5 or CYP2C18 or CYP2E1 or CYP2J2 or CYP19A1 or CYP1B1 or CYP2C9 or CYP2C8 or CYP1A1 or CYP1A2 or CYP4B1 or CYP2U1 or CYP3A4 or CYP3A7 or CYP2C19 or CYP2S1 or CYP4F11 or CYP4Z1 or CYP4F12 or CYP4X1 or CYP4F8 or CYP2B6 or CYP2F1 or CYP2A13 or CYP2A7 or CYP2A6 Closed in the default model.

27. MAR00957, EC 3.3.2.9, 3.3.2.10
   14,15-EET + H2O => 14,15-DHET  (cytosol)
   Genes: EPHX2 or EPHX1

28. MAR01068, EC 1.1.1.35, 1.3.3.6, 2.3.1.154, 2.3.1.16, 3.1.2.2, 4.2.1.17, 5.1.99.4, 6.2.1.-
   14,15-EET + ATP + CoA + 2 H2O + NAD+ + O2 => 12,13-epoxy-(6Z,9Z)-octadecadienoic acid + acetyl-CoA + AMP + H2O2 + NADH + PPi  (cytosol)
   Genes: ACAA1 or HSD17B10 or HADHA or ACOX3 or ACOT7 or ACOT8 or ACOT2 or ECHS1 or SLC27A1 or HSD17B4 or BAAT or HADHB or HADH or SLC27A2 or SLC27A3 or AASDH or ACOX1 or ACSF2 or SLC27A4 or ACAA2 or ACSF3 or ACOT4 or ACOT1 or AMACR

29. MAR01069, EC 1.1.1.35, 1.3.3.6, 2.3.1.154, 2.3.1.16, 3.1.2.2, 4.2.1.17, 5.1.99.4, 6.2.1.-
   12,13-epoxy-(6Z,9Z)-octadecadienoic acid + ATP + CoA + 2 H2O + NAD+ + O2 => 10,11-epoxy-(4Z,7Z)-hexadecadienoic acid + acetyl-CoA + AMP + 2 H+ + H2O2 + NADH + PPi  (cytosol)
   Genes: ACAA1 or HSD17B10 or HADHA or ACOX3 or ACOT7 or ACOT8 or ACOT2 or ECHS1 or SLC27A1 or HSD17B4 or BAAT or HADHB or HADH or SLC27A2 or SLC27A3 or AASDH or ACOX1 or ACSF2 or SLC27A4 or ACAA2 or ACSF3 or ACOT4 or ACOT1 or AMACR

30. MAR01070, EC 1.1.1.35, 1.3.3.6, 2.3.1.154, 2.3.1.16, 3.1.2.2, 4.2.1.17, 5.1.99.4, 6.2.1.-
   10,11-epoxy-(4Z,7Z)-hexadecadienoic acid + ATP + CoA + H+ + 2 H2O + NAD+ + O2 => 8,9-epoxy-(5Z)-tetradecenoic acid + acetyl-CoA + AMP + H2O2 + NADH + PPi  (cytosol)
   Genes: ACAA1 or HSD17B10 or HADHA or ACOX3 or ACOT7 or ACOT8 or ACOT2 or ECHS1 or SLC27A1 or HSD17B4 or BAAT or HADHB or HADH or SLC27A2 or SLC27A3 or AASDH or ACOX1 or ACSF2 or SLC27A4 or ACAA2 or ACSF3 or ACOT4 or ACOT1 or AMACR

31. MAR00955, EC 1.14.14.1
   arachidonate + FADH2 + O2 => 14,15-EET + FAD + H2O  (cytosol)
   Genes: CYP3A43 or CYP2D6 or CYP3A5 or CYP2C18 or CYP2E1 or CYP2J2 or CYP19A1 or CYP1B1 or CYP2C9 or CYP2C8 or CYP1A1 or CYP1A2 or CYP4B1 or CYP2U1 or CYP3A4 or CYP3A7 or CYP2C19 or CYP2S1 or CYP4F11 or CYP4Z1 or CYP4F12 or CYP4X1 or CYP4F8 or CYP2B6 or CYP2F1 or CYP2A13 or CYP2A7 or CYP2A6 or CYP3A7-CYP3A51P
   Evidence: PMID 8651708 Closed in the default model.

32. MAR00956, EC 1.14.14.1
   arachidonate + FADH2 + O2 => 14,15-EET + FAD + H2O  (endoplasmic reticulum)
   Genes: CYP3A43 or CYP2D6 or CYP3A5 or CYP2C18 or CYP2E1 or CYP2J2 or CYP19A1 or CYP1B1 or CYP2C9 or CYP2C8 or CYP1A1 or CYP1A2 or CYP4B1 or CYP2U1 or CYP3A4 or CYP3A7 or CYP2C19 or CYP2S1 or CYP4F11 or CYP4Z1 or CYP4F12 or CYP4X1 or CYP4F8 or CYP2B6 or CYP2F1 or CYP2A13 or CYP2A7 or CYP2A6 or CYP3A7-CYP3A51P
   Evidence: PMID 8651708

33. MAR00958, EC 1.13.11.34
   arachidonate + O2 => 5(S)-HPETE  (cytosol)
   Genes: ALOX5
   Evidence: PMID 3118366, 3164719, 3006030 Closed in the default model.

34. MAR00959, EC 1.13.11.34
   5(S)-HPETE => H2O + leukotriene A4  (cytosol)
   Genes: ALOX5
   Evidence: PMID 3164719, 3118366, 3006030 Closed in the default model.

35. MAR00960, EC 1.11.1.9
   5(S)-HPETE + 2 GSH => 5(S)-HETE + GSSG + H2O  (cytosol)
   Genes: GPX7 or PRDX6 or GPX8 or GPX4 or GPX2 or GPX6 or GPX3 or GPX5 or GPX1 Closed in the default model.

36. MAR00961, EC 1.13.11.31
   5(S)-HETE + 2 H+ + O2 => H2O + leukotriene B4  (cytosol)
   Genes: ALOX12
   Evidence: PMID 1326548, 7929234 Closed in the default model.

37. Carbonyl Reductase (NADPH), EC 1.1.1.184
   leukotriene B4 + NADP+ <=> 5-oxo-12-HETE + H+ + NADPH  (cytosol)
   Genes: CBR1 or CBR3
   Evidence: PMID 1326548, 7929234

38. MAR00979
   5-oxo-12-HETE <=> 5-oxo-6-trans-LTB4  (cytosol)
   Evidence: PMID 1326548, 7929234

39. MAR00980, EC 1.1.1.184
   5,12-DiHETE + NADP+ <=> 5-oxo-12-HETE + H+ + NADPH  (cytosol)
   Genes: DHRS4 or CBR1 or CBR3
   Evidence: PMID 7929234, 1326548

40. Leukotriene-B4 20-Monooxygenase, EC 1.14.13.30
   H+ + leukotriene B4 + NADPH + O2 => 5,12,20-TriHETE + H2O + NADP+  (cytosol)
   Evidence: PMID 10224163, 2377602, 9837935 Closed in the default model.

41. MAR00969, EC 1.14.13.30
   5(S)-HETE + H+ + NADPH + O2 => 20-hydroxy-5S-HETE + H2O + NADP+  (cytosol)
   Genes: CYP4F11 or CYP4F22 or CYP4F2 or CYP4F8 or CYP4F3
   Evidence: PMID 7929234, 1326548

42. MAR00971, EC 1.13.11.34
   5(S)-HETE + 2 H+ + O2 => 5,15-DiHETE + H2O  (cytosol)
   Genes: ALOX5
   Evidence: PMID 1326548, 7929234

43. MAR00973, EC 1.1.1.184
   5(S)-HETE + NADP+ <=> 5-oxo-ETE + H+ + NADPH  (cytosol)
   Genes: DHRS4 or CBR1 or CBR3
   Evidence: PMID 1326548, 7929234

44. MAR00976, EC 1.13.11.31
   5-oxo-ETE + 2 H+ + O2 => 5-oxo-12-HETE + H2O  (cytosol)
   Genes: ALOX12
   Evidence: PMID 7929234, 1326548 Closed in the default model.

45. Arachidonate 12-Lipoxygenase, EC 1.13.11.31
   2 5-oxo-ETE + O2 => 2 5-oxo-12-HETE  (cytosol)
   Genes: ALOX12
   Evidence: PMID 1326548, 7929234

46. MAR00963, EC 1.11.1.9
   5(S)-HPETE + 2 GSH => 5(S)-HETE + GSSG + H2O  (mitochondria)
   Genes: GPX7 or PRDX6 or GPX8 or GPX4 or GPX2 or GPX6 or GPX3 or GPX5 or GPX1

47. MAR00964, EC 1.13.11.31
   5(S)-HETE + 2 H+ + O2 => H2O + leukotriene B4  (mitochondria)
   Genes: ALOX12
   Evidence: PMID 1326548, 7929234 Closed in the default model.

48. Carbonyl Reductase (NADPH), EC 1.1.1.184
   leukotriene B4 + NADP+ <=> H+ + NADPH + 5-oxo-12-HETE  (mitochondria)
   Genes: DHRS4
   Evidence: PMID 1326548, 7929234

49. Carbonyl Reductase (NADPH), EC 1.1.1.184
   5(S)-HETE + NADP+ <=> H+ + NADPH + 5-oxo-ETE  (mitochondria)
   Genes: DHRS4
   Evidence: PMID 1326548, 7929234

50. Arachidonate 12-Lipoxygenase, EC 1.13.11.31
   O2 + 2 5-oxo-ETE => 2 5-oxo-12-HETE  (mitochondria)
   Evidence: PMID 1326548, 7929234

51. MAR00967, EC 1.13.11.31
   5(S)-HETE + 2 H+ + O2 => H2O + leukotriene B4  (endoplasmic reticulum)
   Genes: ALOX12
   Evidence: PMID 1326548, 7929234 Closed in the default model.

52. MAR00981, EC 1.14.13.30
   5,12-DiHETE + H+ + NADPH + O2 => 5,12,20-TriHETE + H2O + NADP+  (cytosol)
   Genes: CYP4F11 or CYP4F22 or CYP4F2 or CYP4F8 or CYP4F3
   Evidence: PMID 9837935, 2377602, 10224163

53. MAR00983, EC 1.13.11.33
   arachidonate + O2 => 15(S)-HPETE  (cytosol)
   Genes: ALOX15 or ALOX15B Closed in the default model.

54. MAR00991, EC 1.14.14.1
   15(S)-HPETE <=> 15H-11,12-EETA  (cytosol)
   Genes: CYP3A43 or CYP2D6 or CYP3A5 or CYP2C18 or CYP2E1 or CYP2J2 or CYP19A1 or CYP1B1 or CYP2C9 or CYP2C8 or CYP1A1 or CYP1A2 or CYP4B1 or CYP2U1 or CYP3A4 or CYP3A7 or CYP2C19 or CYP2S1 or CYP4F11 or CYP4Z1 or CYP4F12 or CYP4X1 or CYP4F8 or CYP2B6 or CYP2F1 or CYP2A13 or CYP2A7 or CYP2A6

55. MAR00992, EC 1.14.14.1
   11,12,15-THETA <=> 15H-11,12-EETA + H2O  (cytosol)
   Genes: CYP3A43 or CYP2D6 or CYP3A5 or CYP2C18 or CYP2E1 or CYP2J2 or CYP19A1 or CYP1B1 or CYP2C9 or CYP2C8 or CYP1A1 or CYP1A2 or CYP4B1 or CYP2U1 or CYP3A4 or CYP3A7 or CYP2C19 or CYP2S1 or CYP4F11 or CYP4Z1 or CYP4F12 or CYP4X1 or CYP4F8 or CYP2B6 or CYP2F1 or CYP2A13 or CYP2A7 or CYP2A6

56. MAR00993, EC 1.14.14.1
   11h-14,15-EETA <=> 15(S)-HPETE  (cytosol)
   Genes: CYP3A43 or CYP2D6 or CYP3A5 or CYP2C18 or CYP2E1 or CYP2J2 or CYP19A1 or CYP1B1 or CYP2C9 or CYP2C8 or CYP1A1 or CYP1A2 or CYP4B1 or CYP2U1 or CYP3A4 or CYP3A7 or CYP2C19 or CYP2S1 or CYP4F11 or CYP4Z1 or CYP4F12 or CYP4X1 or CYP4F8 or CYP2B6 or CYP2F1 or CYP2A13 or CYP2A7 or CYP2A6

57. MAR01010, EC 1.13.11.31
   14,15-DiHETE <=> 15(S)-HPETE  (cytosol)
   Genes: ALOX12
   Evidence: PMID 10224163

58. MAR01015, EC 1.13.11.34
   15(S)-HPETE + O2 => 5,6-epoxytetraene + H2O2  (cytosol)
   Genes: ALOX5
   Evidence: PMID 9870464, 11323741 Closed in the default model.

59. MAR01020, EC 3.3.2.9, 3.3.2.10
   5,6-epoxytetraene + H2O => lipoxin B4  (cytosol)
   Genes: EPHX2 or EPHX1
   Evidence: PMID 11323741, 9870464 Closed in the default model.

60. MAR01025, EC 3.3.2.9, 3.3.2.10
   5,6-epoxytetraene + H2O <=> lipoxin A4  (cytosol)
   Genes: EPHX2 or EPHX1
   Evidence: PMID 9870464, 11323741

61. MAR00985, EC 1.13.11.33
   arachidonate + O2 => 15(S)-HPETE  (nucleus)
   Genes: ALOX15 or ALOX15B

62. MAR01011, EC 1.13.11.31
   14,15-DiHETE <=> 15(S)-HPETE  (nucleus)
   Genes: ALOX12
   Evidence: PMID 10224163

63. MAR01016, EC 1.13.11.34
   15(S)-HPETE + O2 => 5,6-epoxytetraene + H2O2  (nucleus)
   Genes: ALOX5
   Evidence: PMID 9870464, 11323741 Closed in the default model.

64. MAR01021, EC 3.3.2.9, 3.3.2.10
   5,6-epoxytetraene + H2O <=> lipoxin B4  (nucleus)
   Genes: EPHX2 or EPHX1
   Evidence: PMID 11323741, 9870464

65. MAR01026, EC 3.3.2.9, 3.3.2.10
   5,6-epoxytetraene + H2O <=> lipoxin A4  (nucleus)
   Genes: EPHX2 or EPHX1
   Evidence: PMID 9870464, 11323741

66. MAR00986, EC 1.13.11.33
   arachidonate + O2 => 15(S)-HPETE  (endoplasmic reticulum)
   Genes: ALOX15 or ALOX15B

67. MAR01017, EC 1.13.11.34
   15(S)-HPETE + O2 => 5,6-epoxytetraene + H2O2  (endoplasmic reticulum)
   Genes: ALOX5
   Evidence: PMID 9870464, 11323741

68. MAR01022, EC 3.3.2.9, 3.3.2.10
   5,6-epoxytetraene + H2O <=> lipoxin B4  (endoplasmic reticulum)
   Genes: EPHX2 or EPHX1
   Evidence: PMID 11323741, 9870464

69. MAR01027, EC 3.3.2.9, 3.3.2.10
   5,6-epoxytetraene + H2O <=> lipoxin A4  (endoplasmic reticulum)
   Genes: EPHX2 or EPHX1
   Evidence: PMID 9870464, 11323741

70. MAR00994, EC 1.14.14.1
   11,14,15-THETA <=> 11h-14,15-EETA + H2O  (cytosol)
   Genes: CYP3A43 or CYP2D6 or CYP3A5 or CYP2C18 or CYP2E1 or CYP2J2 or CYP19A1 or CYP1B1 or CYP2C9 or CYP2C8 or CYP1A1 or CYP1A2 or CYP4B1 or CYP2U1 or CYP3A4 or CYP3A7 or CYP2C19 or CYP2S1 or CYP4F11 or CYP4Z1 or CYP4F12 or CYP4X1 or CYP4F8 or CYP2B6 or CYP2F1 or CYP2A13 or CYP2A7 or CYP2A6

71. MAR00995, EC 1.14.99.1
   arachidonate + H+ + NADPH + O2 => 15(R)-HETE + H2O + NADP+  (cytosol)
   Genes: PTGS2 or PTGS1

72. MAR00998, EC 1.13.11.34
   15(R)-HETE + O2 => (5S,6S)-epoxy-(15R)-hydroxy-ETE + H2O  (cytosol)
   Genes: ALOX5
   Evidence: PMID 11323741, 11323741, 9870464

73. MAR01002, EC 3.3.2.9, 3.3.2.10
   (5S,6S)-epoxy-(15R)-hydroxy-ETE + H2O <=> 15-epi-lipoxin A4  (cytosol)
   Genes: EPHX2 or EPHX1
   Evidence: PMID 11323741, 9870464, 11323741

74. MAR01006, EC 3.3.2.9, 3.3.2.10
   (5S,6S)-epoxy-(15R)-hydroxy-ETE + H2O <=> 15-epi-lipoxin B4  (cytosol)
   Genes: EPHX2 or EPHX1
   Evidence: PMID 11323741, 11323741, 9870464

75. MAR00997, EC 1.14.99.1
   arachidonate + H+ + NADPH + O2 => 15(R)-HETE + H2O + NADP+  (endoplasmic reticulum)
   Genes: PTGS2 or PTGS1

76. MAR01000, EC 1.13.11.34
   15(R)-HETE + O2 => (5S,6S)-epoxy-(15R)-hydroxy-ETE + H2O  (endoplasmic reticulum)
   Genes: ALOX5
   Evidence: PMID 11323741, 11323741, 9870464

77. MAR01004, EC 3.3.2.9, 3.3.2.10
   (5S,6S)-epoxy-(15R)-hydroxy-ETE + H2O <=> 15-epi-lipoxin A4  (endoplasmic reticulum)
   Genes: EPHX2 or EPHX1
   Evidence: PMID 11323741, 9870464, 11323741

78. MAR01008, EC 3.3.2.9, 3.3.2.10
   (5S,6S)-epoxy-(15R)-hydroxy-ETE + H2O <=> 15-epi-lipoxin B4  (endoplasmic reticulum)
   Genes: EPHX2 or EPHX1
   Evidence: PMID 11323741, 11323741, 9870464

79. MAR01013, EC 1.13.11.34
   14,15-DiHETE + 2 H+ + O2 => H2O + lipoxin B4  (cytosol)
   Genes: ALOX5
   Evidence: PMID 9870464, 11323741 Closed in the default model.

80. MAR01014, EC 1.13.11.34
   14,15-DiHETE + 2 H+ + O2 => H2O + lipoxin B4  (nucleus)
   Genes: ALOX5
   Evidence: PMID 9870464, 11323741

81. MAR01029, EC 1.13.11.31
   arachidonate + O2 => 12(S)-HPETE  (cytosol)
   Genes: ALOX12 Closed in the default model.

82. MAR01037, EC 1.13.11.31
   12(S)-HPETE + 2 GSH => 12(S)-HETE + GSSG + H2O  (cytosol)
   Genes: ALOX12

83. MAR01040
   12(S)-HETE + NADP+ => 12-oxoETE + H+ + NADPH  (cytosol)

84. MAR01071, EC 1.14.13.30
   12(S)-HETE + H+ + NADPH + O2 => 12,20-diHETE + H2O + NADP+  (cytosol)
   Genes: CYP4F11 or CYP4F22 or CYP4F2 or CYP4F8 or CYP4F3
   Evidence: PMID 3040745

85. MAR01073, EC 1.13.11.31
   12(S)-HETE + 2 H+ + O2 => 11,12-dihydroxy-(5E,7E,9E,14Z)-eicosatetraenoate + H2O  (cytosol)
   Genes: ALOX12

86. MAR01074, EC 1.3.1.-
   12(S)-HETE + H+ + NADH <=> 12-hetre + NAD+  (cytosol)
   Genes: PTGR1 or HSD17B12 or TECRL

87. MAR01075, EC 1.13.11.34
   12(S)-HETE + 2 H+ + O2 => H2O + leukotriene B4  (cytosol)
   Genes: ALOX5
   Evidence: PMID 9837935, 2377602, 10224163 Closed in the default model.

88. MAR01041, EC 5.4.4.-
   12(S)-HPETE <=> hepoxilin B3  (cytosol)

89. MAR01042
   H2O + hepoxilin B3 <=> trioxilin B3  (cytosol)

90. MAR01043, EC 1.11.1.9
   12(S)-HPETE <=> hepoxilin A3  (cytosol)
   Genes: GPX7 or PRDX6 or GPX8 or GPX4 or GPX2 or GPX6 or GPX3 or GPX5 or GPX1
   Evidence: PMID 9837935, 3942774, 2377602, 10224163

91. MAR01050, EC 2.5.1.18
   GSH + hepoxilin A3 <=> hepoxilin A3-c  (cytosol)
   Genes: MGST1 or GSTO2 or GSTP1 or MGST2 or GSTT2 or GSTZ1 or GSTT2B or GSTM1 or GSTM5 or GSTM3 or MGST3 or PTGES or GSTO1 or HPGDS or GSTM4 or GSTA4 or GSTA3 or GSTA5 or GSTK1 or GSTM2 or GSTA1 or GSTA2
   Evidence: PMID 9755286

92. MAR01055, EC 3.3.2.9, 3.3.2.10
   H2O + hepoxilin A3 <=> trioxilin A3  (cytosol)
   Genes: EPHX2 or EPHX1
   Evidence: PMID 3942774

93. MAR01059, EC 1.14.13.30
   H+ + hepoxilin A3 + NADPH + O2 => 20-OH-hepoxilin A3 + H2O + NADP+  (cytosol)
   Genes: CYP4F11 or CYP4F22 or CYP4F2 or CYP4F8 or CYP4F3
   Evidence: PMID 9837935, 2377602, 10224163

94. MAR01030, EC 1.13.11.31
   arachidonate + O2 => 12(S)-HPETE  (extracellular)
   Genes: ALOX12 Closed in the default model.

95. MAR01045, EC 1.11.1.9
   12(S)-HPETE <=> hepoxilin A3  (extracellular)
   Genes: GPX7 or PRDX6 or GPX8 or GPX4 or GPX2 or GPX6 or GPX3 or GPX5 or GPX1
   Evidence: PMID 9837935, 3942774, 2377602, 10224163

96. MAR01033, EC 1.13.11.31
   arachidonate + O2 => 12(S)-HPETE  (endoplasmic reticulum)
   Genes: ALOX12

97. MAR01039, EC 1.13.11.31
   12(S)-HPETE + 2 GSH => 12(S)-HETE + GSSG + H2O  (endoplasmic reticulum)
   Genes: ALOX12

98. MAR01072, EC 1.14.13.30
   12(S)-HETE + H+ + NADPH + O2 => 12,20-diHETE + H2O + NADP+  (endoplasmic reticulum)
   Genes: CYP4F11 or CYP4F22 or CYP4F2 or CYP4F8 or CYP4F3
   Evidence: PMID 3040745

99. MAR01077, EC 1.13.11.34
   12(S)-HETE + 2 H+ + O2 => H2O + leukotriene B4  (endoplasmic reticulum)
   Genes: ALOX5
   Evidence: PMID 9837935, 2377602, 10224163 Closed in the default model.

100. MAR01049, EC 1.11.1.9
   12(S)-HPETE <=> hepoxilin A3  (endoplasmic reticulum)
   Genes: GPX7 or PRDX6 or GPX8 or GPX4 or GPX2 or GPX6 or GPX3 or GPX5 or GPX1
   Evidence: PMID 9837935, 3942774, 2377602, 10224163

101. MAR01057, EC 3.3.2.9, 3.3.2.10
   H2O + hepoxilin A3 <=> trioxilin A3  (endoplasmic reticulum)
   Genes: EPHX2 or EPHX1
   Evidence: PMID 3942774

102. MAR01061, EC 1.14.13.30
   H+ + hepoxilin A3 + NADPH + O2 => 20-OH-hepoxilin A3 + H2O + NADP+  (endoplasmic reticulum)
   Genes: CYP4F11 or CYP4F22 or CYP4F2 or CYP4F8 or CYP4F3
   Evidence: PMID 9837935, 2377602, 10224163

103. MAR01062, EC 1.13.11.31
   arachidonate + O2 => 8(S)-HPETE  (cytosol)
   Genes: ALOX12

104. MAR01063, EC 1.13.11.31
   8(S)-HPETE + 2 GSH => 8(S)-HETE + GSSG + H2O  (cytosol)
   Genes: ALOX12

105. MAR01064, EC 1.13.11.31
   arachidonate + O2 => (11R)-HPETE  (cytosol)
   Genes: ALOX12

106. MAR03015, EC 3.1.2.2, 3.1.2.22
   arachidonyl-CoA + H2O => arachidonate + CoA + H+  (peroxisome)
   Genes: ACOT7 or ACOT2 or PPT1 or BAAT or ACOT4 or ACOT1 or ACOT6 or PPT2 or EGFL8
   Evidence: PMID 10092594, 6151837 Closed in the default model.

107. MAR00987, EC 1.13.11.33
   arachidonate + O2 => 15(S)-HPETE  (peroxisome)
   Genes: ALOX15 or ALOX15B

108. MAR01018, EC 1.13.11.34
   15(S)-HPETE + O2 => 5,6-epoxytetraene + H2O2  (peroxisome)
   Genes: ALOX5
   Evidence: PMID 9870464, 11323741

109. MAR01023, EC 3.3.2.9, 3.3.2.10
   5,6-epoxytetraene + H2O <=> lipoxin B4  (peroxisome)
   Genes: EPHX2 or EPHX1
   Evidence: PMID 11323741, 9870464

110. MAR01028, EC 3.3.2.9, 3.3.2.10
   5,6-epoxytetraene + H2O <=> lipoxin A4  (peroxisome)
   Genes: EPHX2 or EPHX1
   Evidence: PMID 9870464, 11323741

111. MAR00996, EC 1.14.99.1
   arachidonate + H+ + NADPH + O2 => 15(R)-HETE + H2O + NADP+  (peroxisome)
   Genes: PTGS2 or PTGS1

112. MAR00999, EC 1.13.11.34
   15(R)-HETE + O2 => (5S,6S)-epoxy-(15R)-hydroxy-ETE + H2O  (peroxisome)
   Genes: ALOX5
   Evidence: PMID 11323741, 11323741, 9870464

113. MAR01003, EC 3.3.2.9, 3.3.2.10
   (5S,6S)-epoxy-(15R)-hydroxy-ETE + H2O <=> 15-epi-lipoxin A4  (peroxisome)
   Genes: EPHX2 or EPHX1
   Evidence: PMID 11323741, 9870464, 11323741

114. MAR01007, EC 3.3.2.9, 3.3.2.10
   (5S,6S)-epoxy-(15R)-hydroxy-ETE + H2O <=> 15-epi-lipoxin B4  (peroxisome)
   Genes: EPHX2 or EPHX1
   Evidence: PMID 11323741, 11323741, 9870464

115. MAR01034, EC 1.13.11.31
   arachidonate + O2 => 12(S)-HPETE  (peroxisome)
   Genes: ALOX12

116. MAR01048, EC 1.11.1.9
   12(S)-HPETE <=> hepoxilin A3  (peroxisome)
   Genes: GPX7 or PRDX6 or GPX8 or GPX4 or GPX2 or GPX6 or GPX3 or GPX5 or GPX1
   Evidence: PMID 9837935, 3942774, 2377602, 10224163

117. MAR01054, EC 2.5.1.18
   GSH + hepoxilin A3 <=> hepoxilin A3-c  (peroxisome)
   Genes: MGST1 or GSTO2 or GSTP1 or MGST2 or GSTT2 or GSTZ1 or GSTT2B or GSTM1 or GSTM5 or GSTM3 or MGST3 or PTGES or GSTO1 or HPGDS or GSTM4 or GSTA4 or GSTA3 or GSTA5 or GSTK1 or GSTM2 or GSTA1 or GSTA2
   Evidence: PMID 9755286

118. MAR01058, EC 3.3.2.9, 3.3.2.10
   H2O + hepoxilin A3 <=> trioxilin A3  (peroxisome)
   Genes: EPHX2 or EPHX1
   Evidence: PMID 3942774

Genes: CYP3A43, CYP2D6, CYP3A5, CYP2C18, CYP2E1, CYP2J2, CYP19A1, CYP1B1, CYP2C9, CYP2C8, CYP1A1, CYP1A2, CYP4B1, CYP2U1, CYP3A4, CYP3A7, CYP2C19, CYP2S1, CYP4F11, CYP4Z1, CYP4F12, CYP4X1, CYP4F8, CYP2B6, CYP2F1, CYP2A13, CYP2A7, CYP2A6, CYP3A7-CYP3A51P, CYP4A22, CYP4A11, EPHX2, EPHX1, ALOX5, GPX7, PRDX6, GPX8, GPX4, GPX2, GPX6, GPX3, GPX5, GPX1, ALOX12, CYP4F22, CYP4F2, CYP4F3, DHRS4, CBR1, CBR3, ALOX15, ALOX15B, PTGS2, PTGS1, MGST1, GSTO2, GSTP1, MGST2, GSTT2, GSTZ1, GSTT2B, GSTM1, GSTM5, GSTM3, MGST3, PTGES, GSTO1, HPGDS, GSTM4, GSTA4, GSTA3, GSTA5, GSTK1, GSTM2, GSTA1, GSTA2, ACAA1, HSD17B10, HADHA, ACOX3, ACOT7, ACOT8, ACOT2, ECHS1, SLC27A1, HSD17B4, BAAT, HADHB, HADH, SLC27A2, SLC27A3, AASDH, ACOX1, ACSF2, SLC27A4, ACAA2, ACSF3, ACOT4, ACOT1, AMACR, PTGR1, HSD17B12, TECRL, PPT1, ACOT6, PPT2, EGFL8